One subsystem of AGORA2 Streptococcus pneumoniae GA47210, a genome-scale metabolic model of Streptococcus pneumoniae GA47210, version 2.01: 11 reactions and 9 genes.

1. adenylsuccinate lyase, EC 4.3.2.2
   N6-(1,2-Dicarboxyethyl)-AMP ⇌ AMP + Fumarate  (cytosol)
   Genes: CN24_RS03445

2. adenylosuccinate lyase, EC 4.3.2.2
   (S)-2-[5-Amino-1-(5-phospho-D-ribosyl)imidazole-4-carboxamido]succinate ⇌ 5-Amino-1-(5-Phospho-D-ribosyl)imidazole-4-carboxamide + Fumarate  (cytosol)
   Genes: CN24_RS03445

3. Phosphoribosylaminoimidazolecarboxamide Formyltransferase, EC 2.1.2.3
   10-Formyltetrahydrofolate + 5-Amino-1-(5-Phospho-D-ribosyl)imidazole-4-carboxamide ⇌ 5-Formamido-1-(5-phospho-D-ribosyl)imidazole-4-carboxamide + 5,6,7,8-Tetrahydrofolate  (cytosol)
   Genes: 760830.3.34_12.peg

4. IMP Cyclohydrolase, EC 2.1.2.3, 3.5.4.10
   H2O + IMP ⇌ 5-Formamido-1-(5-phospho-D-ribosyl)imidazole-4-carboxamide  (cytosol)
   Genes: 760830.3.34_12.peg

5. Glutamine Phosphoribosyldiphosphate Amidotransferase, EC 2.4.2.14
   L-glutamine + H2O + 5-Phospho-alpha-D-ribose 1-diphosphate → L-glutamate + Diphosphate + 5-Phospho-beta-D-ribosylamine  (cytosol)
   Genes: 760830.3.30.peg

6. phosphoribosylglycinamide synthetase, EC 6.3.4.13
   ATP + Glycine + 5-Phospho-beta-D-ribosylamine → ADP + N1-(5-Phospho-D-ribosyl)glycinamide + H+ + phosphate  (cytosol)
   Genes: 760830.3.35.peg

7. phosphoribosylglycinamide formyltransferase, irreversible, EC 2.1.2.2
   10-Formyltetrahydrofolate + N1-(5-Phospho-D-ribosyl)glycinamide → N2-Formyl-N1-(5-phospho-D-ribosyl)glycinamide + H+ + 5,6,7,8-Tetrahydrofolate  (cytosol)
   Genes: 760830.3.32_3.peg

8. Phosphoribosylformylglycinamidine Synthase, EC 6.3.5.3
   ATP + N2-Formyl-N1-(5-phospho-D-ribosyl)glycinamide + L-glutamine + H2O → ADP + 2-(Formamido)-N1-(5-phospho-D-ribosyl)acetamidine + L-glutamate + H+ + phosphate  (cytosol)
   Genes: 760830.3.29_5_6.peg or 760830.3.29_5_6.peg

9. phosphoribosylaminoimidazole synthase, EC 6.3.3.1
   ATP + 2-(Formamido)-N1-(5-phospho-D-ribosyl)acetamidine → ADP + 5-amino-1-(5-phospho-D-ribosyl)imidazole + 2 H+ + phosphate  (cytosol)
   Genes: 760830.3.31_8.peg

10. Phosphoribosylaminoimidazole carboxylase, EC 4.1.1.21
   5-amino-1-(5-phospho-D-ribosyl)imidazole + ATP + Bicarbonate → 5-amino-1-(5-phospho-D-ribosyl)imidazole-4-carboxylate + ADP + H+ + phosphate  (cytosol)
   Genes: 760830.3.38_9.peg

11. phosphoribosylaminoimidazolesuccinocarboxamide synthase, EC 6.3.2.6
   5-amino-1-(5-phospho-D-ribosyl)imidazole-4-carboxylate + L-aspartate + ATP → (S)-2-[5-Amino-1-(5-phospho-D-ribosyl)imidazole-4-carboxamido]succinate + ADP + H+ + phosphate  (cytosol)
   Genes: 760830.3.28_10.peg

Genes: CN24_RS03445, 760830.3.34_12.peg, 760830.3.38_9.peg, 760830.3.32_3.peg, 760830.3.30.peg, 760830.3.35.peg, 760830.3.31_8.peg, 760830.3.28_10.peg, 760830.3.29_5_6.peg

Subsystem: Purine synthesis